B3R18 (sirno/niche_expansion_data): genome-scale metabolic model of an organism or community that the file does not name
File B3R18.xml in the GitHub repository sirno/niche_expansion_data.
Description: This model was built with CarveMe version 1.2.2

The model has 1837 reactions, 1279 metabolites and 793 genes. Metabolites by compartment: cytosol 882, periplasm 218, extracellular space 179.
The model file names no subsystems; reactions are grouped by the subsystem or pathway that their identifiers have in BiGG, VMH, KEGG or MetaCyc, so a group may be only a fragment of its pathway.

Subsystems (reactions, genes):
- Exchange and demand reactions: 174, 0
- Transport, Inner Membrane: 134, 54
- Cofactor and Prosthetic Group Biosynthesis: 131, 110
- Glycerophospholipid metabolism: 120, 19
- Cell Envelope Biosynthesis: 118, 40
- Nucleotide Salvage Pathway: 99, 52
- Alternate Carbon Metabolism: 92, 82
- Transport: 82, 59
- Transport, Outer Membrane Porin: 80, 4
- Lipopolysaccharide Biosynthesis / Recycling: 77, 27
- Membrane Lipid Metabolism: 50, 31
- Murein Recycling: 34, 18
- Transport, extracellular: 34, 18
- Inorganic Ion Transport and Metabolism: 30, 18
- Oxidative Phosphorylation: 29, 33
- Transport, Outer Membrane: 28, 9
- Arginine and proline metabolism: 27, 30
- Glycolysis / Gluconeogenesis: 23, 28
- Purine and Pyrimidine Biosynthesis: 22, 21
- Reactions with no subsystem: 21, 16
- Methionine Metabolism: 19, 16
- Tyrosine, Tryptophan, and Phenylalanine Metabolism: 19, 22
- Valine, leucine, and isoleucine metabolism: 17, 19
- Lysine metabolism: 16, 8
- Folate Metabolism: 16, 15
- Histidine metabolism: 14, 14
- Fatty acid synthesis: 14, 13
- Threonine and Lysine Metabolism: 13, 15
- Cysteine Metabolism: 12, 18
- Pentose phosphate pathway: 11, 13
- Murein Biosynthesis: 11, 6
- Amino acids and related molecules: 10, 6
- Citric Acid Cycle: 9, 11
- Nitrogen metabolism: 9, 8
- Glycine and Serine Metabolism: 8, 11
- Tyrosine metabolism: 7, 4
- Aromatic Compound degradation: 7, 4
- Lipids: 7, 12
- Pyruvate metabolism: 7, 5
- Alanine and Aspartate Metabolism: 7, 9
- Carbohydrates and related molecules: 7, 5
- Energy Metabolism: 7, 8
- Valine, leucine and isoleucine degradation: 7, 7
- Vitamins and Cofactor Biosynthesis: 6, 4
- Glutamate metabolism: 6, 10
- NAD Metabolism: 6, 6
- Aromatic Compounds Degradation, B Ketoadipate pathway: 5, 2
- Galactose metabolism: 5, 2
- Membrane Metabolism: 5, 1
- Anaplerotic Reactions: 5, 6
- 4 hydroxyphenylacetate catabolism: 4, 2
- Methylglyoxal Metabolism: 4, 3
- Glycine, serine and threonine metabolism: 4, 4
- Membrane bioenergetics: 4, 4
- Pyrimidine metabolism: 4, 3
- Glycolysis: 3, 3
- Fatty Acid Degradation: 3, 4
- Riboflavin metabolism: 3, 3
- Butanoate metabolism: 3, 4
- Nucleotides and nucleic acids: 3, 2
- Nucleotide Metabolism: 3, 3
- TCA cycle: 3, 4
- Amino Acid Metabolism: 3, 3
- Sulfur metabolism: 3, 3
- Other Amino Acid Metabolism: 3, 3
- Sterol Biosynthesis: 3, 1
- Fatty acid activation: 3, 2
- Glyoxylate and dicarboxylate metabolism: 3, 3
- Phosphate and sulfur: 3, 0
- Central Metabolism: 3, 7
- Glycine, serine, alanine, and threonine metabolism: 3, 2
- Glyoxylate Metabolism: 3, 3
- Nucleotides: 2, 3
- Glycerolipid metabolism: 2, 4
- Starch metabolism: 2, 1
- ATP-driven transport: 2, 2
- Alternate Carbon and Nitrogen source, Amines and Polyamines Metabolism: 2, 2
- Transport, ABC system: 2, 1
- Purine metabolism: 2, 2
- Folate biosynthesis: 2, 2
- Glucan Metabolism: 2, 1
- Starch and sucrose metabolism: 2, 2
- Oxidoreduction of electron transfer metabolites: 2, 2
- Biomass and maintenance functions: 2, 3
- Gluconeogenesis: 2, 1
- Respiration: 2, 2
- Fructose and mannose metabolism: 2, 2
- Xylan Metabolism: 2, 2
- Ubiquinone and other terpenoid-quinone biosynthesis: 1, 1
- Urea cycle and metabolism of amino groups: 1, 1
- Carbohydrate Metabolism: 1, 1
- Alternate Carbon, Butanediol Metabolism: 1, 1
- Coenzymes and prosthetic groups: 1, 1
- IMP Biosynthesis: 1, 2
- Redox Metabolism: 1, 2
- Phenylalanine, tyrosine and tryptophan biosynthesis: 1, 2
- Lysine biosynthesis: 1, 1
- UTP/CTP de novo Synthesis: 1, 0
- Tetrahydrobiopterin: 1, 1
- Fatty Acid Metabolism: 1, 0
- Methane metabolism: 1, 1
- Photosynthesis: 1, 0
- One carbon pool by folate: 1, 2
- Glycogen Metabolism: 1, 1
- Terpenoid backbone biosynthesis: 1, 1
- Fatty acid elongation: 1, 7
- Anaplerotic Pathway: 1, 0
- Respiratory chain: 1, 1
- Laminarine Metabolism: 1, 1
- Other: 1, 0
- Nitrite metabolism: 1, 1
- Arabinogalactan biosynthesis: 1, 1
- Glutathione metabolism: 1, 0
- ORN transport: 1, 1
- Photorespiration/Glyoxylate Degredation: 1, 1
- Homogentisate Pathway: 1, 1
- Propanoate metabolism: 1, 1
- Vitamin B6 metabolism: 1, 2
- Pyridoxine Metabolism: 1, 1
- Secondary transporters: 1, 1
- SUCC transport: 1, 1
- SUC transport: 1, 0
- Lipopolysaccharide biosynthesis: 1, 1
- Cofactor and Prosthetic Group Metabolism: 1, 3
- Aminosugar metabolism: 1, 1

Biomass reaction Biomass reaction: 0.000215957 10-Formyltetrahydrofolate + 0.497466 L-Alanine + 0.000215957 S-Adenosyl-L-methionine + 0.286451 L-Arginine + 0.233442 L-Asparagine + 0.233442 L-Aspartate + 52.4155 ATP + 0.00504062 Calcium + 0.00504062 Chloride + 0.000557809 Coenzyme A + 9.68419e-05 Co2+ + 0.129292 CTP + 0.000686609 Cu2+ + 0.0886878 L-Cysteine + 0.0253397 DATP + 0.0261638 DCTP + 0.0261638 DGTP + 0.0253397 DTTP + 0.000215957 Flavin adenine dinucleotide oxidized + 0.00650293 Fe2+ + 0.00756142 Fe3+ + 0.254849 L-Glutamine + 0.254849 L-Glutamate + 0.59329 Glycine + 0.208303 GTP + 47.0666 H2O + 0.0917461 L-Histidine + 0.281354 L-Isoleucine + 0.189029 Potassium + 0.436303 L-Leucine + 0.332324 L-Lysine + 0.148832 L-Methionine + 0.00840103 Magnesium + 0.000215957 5,10-Methylenetetrahydrofolate + 0.000669178 Mn2+ + 9.68419e-05 Menaquinol 8 + 0.00177318 Nicotinamide adenine dinucleotide + 0.000432883 Nicotinamide adenine dinucleotide phosphate + 0.179414 L-Phenylalanine + 0.214074 L-Proline + 0.000215957 Pyridoxal 5'-phosphate + 0.000215957 Riboflavin + 0.208977 L-Serine + 0.004201 Sulfate + 0.000215957 5,6,7,8-Tetrahydrofolate + 0.000215957 Thiamine diphosphate + 0.245675 L-Threonine + 0.0550478 L-Tryptophan + 0.133541 L-Tyrosine + 0.0968419 Undecaprenyl-diphospho-N-acetylmuramoyl-(N-acetylglucosamine)-L-ala-D-glu-meso-2,6-diaminopimeloyl-D-ala-D-ala + 0.139553 UTP + 0.409798 L-Valine + 0.000330231 Zinc => 52.2462 ADP + 52.2462 H+ + 52.242 Phosphate + 0.749462 Diphosphate